One subsystem of 2016_01_18_meoh_models (marichards/methanococcus), a genome-scale metabolic model of an organism or community that the file does not name: 9 reactions and 3 genes.

- H2O + NAD + Glyoxalate <-> 2 H+ + NADH + Oxalate in the cytosol. aldehyde dehydrogenase (glyoxylate, NAD), no gene assigned.
- H2O + D-fructose-1,6-bisphosphate <-> H+ + Phosphate + D-fructose-1-phosphate in the cytosol. D-Fructose 1,6-bisphosphate phosphohydrolase (EC 3.1.3.68), no gene assigned.
- Phosphate + D-fructose-1-phosphate -> Glycerone-phosphate + Glyceraldehyde3-phosphate in the cytosol. D-Fructose-6-phosphate D-glyceraldehyde-3-phosphate-lyase, encoded by mmp0293.
- Pyruvate + Formaldehyde <-> CO2 + Glycerone-phosphate in the cytosol. Glycerone-phosphate synthase, encoded by mmp0142.
- Glyceraldehyde3-phosphate <-> Phosphate + 2-Oxopropanal in the cytosol. 2-Oxopropanal synthase, encoded by mmp0687.
- D-fructose-1,6-bisphosphate + 2-Oxopropanal -> Glyceraldehyde3-phosphate + 6-deoxy-5-ketofructose 1-phosphate in the cytosol. 6-Deoxy-5-ketofructose-1-phosphate synthase (Fructose-1,6-bisphosphate utilizing), encoded by mmp0293.
- D-fructose-1-phosphate + 2-Oxopropanal -> Glyceraldehyde3-phosphate + 6-deoxy-5-ketofructose 1-phosphate in the cytosol. 6-Deoxy-5-ketofructose-1-phosphate synthase (Fructose-1-phosphate utilizing), encoded by mmp0293.
- NADP + L-Lactaldehyde <-> H+ + NADPH + 2-Oxopropanal in the cytosol. (S)-Lactaldehyde:NADP+ oxidoreductase (EC 1.2.1.49), no gene assigned.
- Coenzyme F420 + L-Lactaldehyde -> H+ + Reduced coenzyme F420 + 2-Oxopropanal in the cytosol. (S)-Lactaldehyde:F420 oxidoreductase, no gene assigned.

Subsystem: Methylglyoxal Metabolism